Pathway: Mycolic acid biosynthesis - Acinetobacter baumannii BJAB0715
KEGG pathway abab00074
Organism: Acinetobacter baumannii BJAB0715 (Prokaryotes > Bacteria > other Gammaproteobacteria > Acinetobacter)
Genes are placed on KEGG's reference pathway by orthology. The organism may not use every step.
Class: Metabolism > Lipid metabolism

## Reactions
  Acetyl-CoA => Malonyl-CoA. ATP + Acetyl-CoA + HCO3- <=> ADP + Orthophosphate + Malonyl-CoA (R00742, EC 6.4.1.2). Catalysed by acetyl-CoA/propionyl-CoA/long-chain acyl-CoA carboxylase, biotin carboxylase, biotin carboxyl carrier protein: BJAB0715_01446.
  Malonyl-CoA + Acyl-carrier protein => Malonyl-[acyl-carrier protein]. Malonyl-CoA + Acyl-carrier protein <=> CoA + Malonyl-[acyl-carrier protein] (R01626, EC 2.3.1.39). Catalysed by [acyl-carrier-protein] S-malonyltransferase: BJAB0715_00809.
  Very-long-chain acyl-CoA => Very-long-chain alpha-carboxyacyl-CoA. ATP + Very-long-chain acyl-CoA + HCO3- <=> ADP + Orthophosphate + Very-long-chain alpha-carboxyacyl-CoA (R13256, EC 6.4.1.-). Catalysed by acetyl-CoA/propionyl-CoA/long-chain acyl-CoA carboxylase, biotin carboxylase, biotin carboxyl carrier protein: BJAB0715_01446.
  Apo-[acyl-carrier protein] => Acyl-carrier protein. CoA + Apo-[acyl-carrier protein] <=> Adenosine 3',5'-bisphosphate + Acyl-carrier protein (R01625, EC 2.7.8.7). Catalysed by enterobactin synthetase component D / holo-[acyl-carrier protein] synthase: BJAB0715_02777.

## Other genes on the map
  BJAB0715_00811: Acyl carrier protein [K02078]
